Valine, leucine, and isoleucine metabolism in Phocaeicola dorei DSM 17855
Subsystem of Bacteroides dorei DSM 17855 (cgj-tang/MAMBO_MCMC_run), a genome-scale metabolic model of Phocaeicola dorei DSM 17855. It holds 22 reactions and 14 genes.
The model file names no subsystems; reactions are grouped by the subsystem or pathway that their identifiers have in BiGG, VMH, KEGG or MetaCyc, so a group may be only a fragment of its pathway.

- (R)-2,3-Dihydroxy-3-methylbutanoate => 3-methyl-2-oxobutanoate + H2O in the cytosol. dihydroxy-acid dehydratase (2,3-dihydroxy-3-methylbutanoate) (EC 4.2.1.9), encoded by 483217.6.peg.3777 [g229].
- 3-Carboxy-3-hydroxy-4-methylpentanoate + CoA + H+ <=> 3-methyl-2-oxobutanoate + Acetyl-CoA + H2O in the cytosol. 3-methyl-2-oxobutanoate synthase (EC 2.3.3.13, 4.1.3.12), encoded by 483217.6.peg.2943 [g8].
- 2-Oxoglutarate + L-valine <=> 3-methyl-2-oxobutanoate + L-glutamate(1-) in the cytosol. valine transaminase (EC 2.6.1.42), encoded by 483217.6.peg.170 [g399].
- 2-Oxoglutarate + L-isoleucine <=> 3-methyl-2-oxopentanoate + L-glutamate(1-) in the cytosol. isoleucine transaminase (EC 2.6.1.42), encoded by 483217.6.peg.170 [g399].
- 2-Oxoglutarate + L-leucine <=> 4-methyl-2-oxopentanoate + L-glutamate(1-) in the cytosol. leucine transaminase (EC 2.6.1.6), encoded by 483217.6.peg.170 [g399].
- Acetyl-CoA + H2O + pyruvate => (R)-2-Methylmalate + CoA + H+ in the cytosol. citramalate synthase, encoded by 483217.6.peg.2946 [g190].
- 3-Carboxy-2-hydroxy-4-methylpentanoate + NAD+ <=> 3-Carboxy-4-methyl-2-oxopentanoate + H+ + NADH in the cytosol. 3-isopropylmalate dehydrogenase (EC 1.1.1.85), encoded by 483217.6.peg.2947 [g401].
- 3-Carboxy-4-methyl-2-oxopentanoate + H+ => 4-methyl-2-oxopentanoate + CO2 in the cytosol. 2-Oxo-4-methyl-3-carboxypentanoate decarboxylation (EC 1.1.1.85), no gene assigned.
- 3-Carboxy-2-hydroxy-4-methylpentanoate <=> 2-Isopropylmaleate + H2O in the cytosol. 3-isopropylmalate dehydratase (EC 4.2.1.33), encoded by 483217.6.peg.2944 [g402] and 483217.6.peg.2945 [g403].
- 2-Isopropylmaleate + H2O <=> 3-Carboxy-3-hydroxy-4-methylpentanoate in the cytosol. 2-isopropylmalate hydratase (EC 4.2.1.33), encoded by 0000000.0.peg.2944 [g404] and 0000000.0.peg.2945 [g405].
- (R)-2,3-Dihydroxy-3-methylbutanoate + NADP+ <=> (S)-2-Acetolactate + H+ + NADPH in the cytosol. ketol-acid reductoisomerase (2,3-dihydroxy-3-methylbutanoate) (EC 1.1.1.86), encoded by 483217.6.peg.3781 [g407].
- (S)-2-Acetolactate <=> 2-Oxo-3-hydroxyisovalerate in the cytosol. (S)-2-Acetolactate isomerase (EC 5.4.99.3, 1.1.1.86), encoded by 0000000.0.peg.3781 [g1].
- (R)-2,3-Dihydroxy-3-methylbutanoate + NADP+ <=> 2-Oxo-3-hydroxyisovalerate + H+ + NADPH in the cytosol. ketol-acid reductoisomerase (2,3-dihydroxy-3-methylbutanoate) (EC 1.1.1.86), encoded by 483217.6.peg.3781 [g407].
- 2 H2O + 3 L-leucine => CO2 + 2 Isocaproate + Isovalerate, 3-Methylbutanoate + 3 Ammonium in the cytosol. Leucine oxidation by gut bacteria, no gene assigned.
- L-threonine => 2-Oxobutanoate + Ammonium in the cytosol. L-threonine deaminase (EC 4.3.1.19), encoded by 483217.6.peg.882 [g683].
- 2-Oxobutanoate + Hydroxy ethyl Thiamin diphosphate <=> (S)-2-Aceto-2-hydroxybutanoate + Thiamine diphosphate in the cytosol. (S)-2-Aceto-2-hydroxybutanoate pyruvate-lyase (carboxylating) (EC 2.2.1.6), encoded by 483217.6.peg.3778 [g37] and 483217.6.peg.3779 [g38].
- (S)-2-Aceto-2-hydroxybutanoate <=> (R)-3-Hydroxy-3-methyl-2-oxopentanoate in the cytosol. (S)-2-Aceto-2-hydroxybutanoate isomerase (EC 1.1.1.86, 5.4.99.3), encoded by 0000000.0.peg.3781 [g1].
- (R)-2,3-Dihydroxy-3-methylpentanoate + NADP+ <=> (R)-3-Hydroxy-3-methyl-2-oxopentanoate + H+ + NADPH in the cytosol. (R)-2,3-Dihydroxy-3-methylpentanoate:NADP+ oxidoreductase (EC 1.1.1.86), encoded by 0000000.0.peg.3781 [g1].
- (S)-2-Aceto-2-hydroxybutanoate + H+ + NADPH <=> (R)-2,3-Dihydroxy-3-methylpentanoate + NADP+ in the cytosol. ketol-acid reductoisomerase (2-Acetolactate) (EC 1.1.1.86), encoded by 483217.6.peg.3781 [g407].
- (R)-2,3-Dihydroxy-3-methylpentanoate => 3-methyl-2-oxopentanoate + H2O in the cytosol. Dihydroxy-acid dehydratase (2,3-dihydroxy-3-methylpentanoate) (EC 4.2.1.9), encoded by 483217.6.peg.3777 [g229].
- S-Acetyldihydrolipoamide + Thiamine diphosphate => Hydroxy ethyl Thiamin diphosphate + lipoamide in the cytosol. Lipoamide synthase (EC 1.2.4.1), no gene assigned.
- 4 H2O + 5 L-valine => CO2 + H+ + 6 Isobutyrate, 2-Methylpropanoate + 5 Ammonium in the cytosol. Valine oxidation by gut bacteria, no gene assigned.

Genes: 0000000.0.peg.3781, 483217.6.peg.2943, 483217.6.peg.3778, 483217.6.peg.3779, 483217.6.peg.2946, 483217.6.peg.3777, 483217.6.peg.170, 483217.6.peg.2947, 483217.6.peg.2944, 483217.6.peg.2945, 0000000.0.peg.2944, 0000000.0.peg.2945, 483217.6.peg.3781, 483217.6.peg.882